tRNA-uridine 2-thiolation and selenation (bacteria) in an organism or community that the file does not name
Subsystem of bin_216 (David-Lee86/min-com-choc), a genome-scale metabolic model of an organism or community that the file does not name. It holds 11 reactions and 6 genes.

1. RXN0-2023
   a uridine34 in tRNA + a [tRNA-uridine 2-sulfurtransferase]-S-sulfanyl-L-cysteine + ATP + a reduced two electron carrier => a 2-thiouridine34 in tRNA + a [tRNA-uridine 2-sulfurtransferase]-L-cysteine + AMP + diphosphate + an oxidized electron carrier + H+  (cytosol)
   Genes: bin_216_contig10_52448_53578_+

2. RXN-18710
   a 2-thiouridine34 in tRNA + GTP + a 5,10-methylenetetrahydrofolate + glycine + H2O + an oxidized electron carrier => a 5-carboxymethylaminomethyl-2-thiouridine34 in tRNA + GDP + phosphate + a 7,8-dihydrofolate + 2 H+ + a reduced two electron carrier  (cytosol)

3. RXN0-7081
   a 5-carboxymethylaminomethyl-2-thiouridine34 in tRNA + H2O + FAD + 2 H+ => a 5-(aminomethyl)-2-thiouridine34 in tRNA + glyoxylate + FADH2  (cytosol)

4. tRNA (5-methylaminomethyl-2-thiouridylate)-methyltransferase (RXN0-5144)
   S-adenosyl-L-methionine + a 5-(aminomethyl)-2-thiouridine34 in tRNA => S-adenosyl-L-homocysteine + a 5-[(methylamino)methyl]-2-thiouridine34 in tRNA + H+  (cytosol)

5. RXN-20755
   geranyl diphosphate + a 5-[(methylamino)methyl]-2-thiouridine34 in tRNA => a 5-methylaminomethyl-2-(S-geranyl)thiouridine34 in tRNA + diphosphate  (cytosol)

6. RXN-20756
   selenophosphate + a 5-methylaminomethyl-2-(S-geranyl)thiouridine34 in tRNA => a 5-methylaminomethyl-2-(Se-phospho)selenouridine34 in tRNA + (2E)-3,7-dimethylocta-2,6-diene-1-thiol  (cytosol)

7. RXN-20757
   a 5-methylaminomethyl-2-(Se-phospho)selenouridine34 in tRNA + H2O => a 5-methylaminomethyl-2-selenouridine34 in tRNA + phosphate  (cytosol)

8. RXN-22699
   a [TusE sulfur carrier protein]-S-sulfanylcysteine + a [tRNA-uridine 2-sulfurtransferase]-L-cysteine => a [tRNA-uridine 2-sulfurtransferase]-S-sulfanyl-L-cysteine + a [TusE sulfur carrier protein]-L-cysteine  (cytosol)

9. RXN-18708
   a [TusD sulfur-carrier protein]-S-sulfanyl-L-cysteine + a [TusE sulfur carrier protein]-L-cysteine => a [TusD]-L-cysteine + a [TusE sulfur carrier protein]-S-sulfanylcysteine  (cytosol)

10. aldose 1-epimerase (RXN-18709)
   a [TusA sulfur-carrier protein]-S-sulfanyl-L-cysteine + a [TusD]-L-cysteine => a [TusA]-L-cysteine + a [TusD sulfur-carrier protein]-S-sulfanyl-L-cysteine  (cytosol)

11. RXN-22700
   L-cysteine + a [TusA]-L-cysteine => L-alanine + a [TusA sulfur-carrier protein]-S-sulfanyl-L-cysteine  (cytosol)
   Genes: (bin_216_contig10_180963_182111_+) or (bin_216_contig10_142026_142448_+) or (bin_216_contig10_50826_51590_+) or (bin_216_contig10_142484_143263_+) or (bin_216_contig10_51647_51973_+)

Genes: bin_216_contig10_52448_53578_+, bin_216_contig10_180963_182111_+, bin_216_contig10_142026_142448_+, bin_216_contig10_50826_51590_+, bin_216_contig10_142484_143263_+, bin_216_contig10_51647_51973_+